Pathway: Metabolic pathways - Enterobacter hormaechei subsp. hormaechei (part 10 of 10)
KEGG pathway eclz01100
Organism: Enterobacter hormaechei subsp. hormaechei (Prokaryotes > Bacteria > Enterobacteria > Enterobacter)
Derived from the reference map by orthology, which does not show that the pathway is active here.

Further reactions
  (S)-Lactaldehyde <=> Methylglyoxal. (S)-Lactaldehyde + NAD+ <=> Methylglyoxal + NADH + H+ (R10715, EC 1.1.1.6). Catalysed by glycerol dehydrogenase: gldA.
  Arachidonate <=> Phosphatidylcholine. Phosphatidylcholine + H2O <=> 1-Acyl-sn-glycero-3-phosphocholine + Arachidonate (R01317, EC 3.1.1.4). Catalysed by phospholipase A1/A2: LI64_01050.
  Nicotinamide-beta-riboside <=> Nicotinamide. Nicotinamide-beta-riboside + Orthophosphate <=> Nicotinamide + alpha-D-Ribose 1-phosphate (R02294, EC 2.4.2.1). Catalysed by purine-nucleoside phosphorylase: deoD.
  Nicotinamide-beta-riboside <=> Nicotinamide D-ribonucleotide. Nicotinamide D-ribonucleotide + H2O <=> Nicotinamide-beta-riboside + Orthophosphate (R02323, EC 3.1.3.5). Catalysed by 5'-nucleotidase: LI64_06570; 5'/3'-nucleotidase: surE; 5'-nucleotidase / UDP-sugar diphosphatase: ushA.
  Nicotinamide D-ribonucleotide <=> NAD+. NAD+ + H2O <=> AMP + Nicotinamide D-ribonucleotide (R00103, EC 3.6.1.22, 3.6.1.9). Catalysed by NAD+ diphosphatase: nudC; nucleoside triphosphate diphosphatase: mazG.
  Nicotinamide D-ribonucleotide <=> NAD+. ATP + Nicotinamide D-ribonucleotide <=> Diphosphate + NAD+ (R00137, EC 2.7.7.1, 2.7.7.18). Catalysed by nicotinate-nucleotide adenylyltransferase: LI64_06435; HTH-type transcriptional regulator, transcriptional repressor of NAD biosynthesis genes: LI64_03290.
  Nicotinamide D-ribonucleotide <=> Nicotinate D-ribonucleotide. Nicotinamide D-ribonucleotide + H2O <=> Nicotinate D-ribonucleotide + Ammonia (R02322, EC 3.5.1.42). Catalysed by nicotinamide-nucleotide amidase: LI64_16405.
  Nicotinamide-beta-riboside <=> Nicotinamide D-ribonucleotide. ATP + Nicotinamide-beta-riboside <=> ADP + Nicotinamide D-ribonucleotide (R02324, EC 2.7.1.22). Catalysed by HTH-type transcriptional regulator, transcriptional repressor of NAD biosynthesis genes: LI64_03290.
  L-Rhamnose <=> L-Rhamnulose (R02437, EC 5.3.1.14). Catalysed by L-rhamnose isomerase: LI64_21475.
  L-Rhamnulose <=> L-Rhamnulose 1-phosphate. ATP + L-Rhamnulose <=> ADP + L-Rhamnulose 1-phosphate (R03014, EC 2.7.1.5). Catalysed by rhamnulokinase: LI64_21470.
  L-Rhamnulose 1-phosphate <=> Glycerone phosphate. L-Rhamnulose 1-phosphate <=> Glycerone phosphate + (S)-Lactaldehyde (R02263, EC 4.1.2.19). Catalysed by rhamnulose-1-phosphate aldolase: LI64_21480.
  Deoxycytidine <=> Deoxyuridine. Deoxycytidine + H2O <=> Deoxyuridine + Ammonia (R02485, EC 3.5.4.5). Catalysed by cytidine deaminase: LI64_14325.
  Deoxyuridine <=> dUMP. ATP + Deoxyuridine <=> ADP + dUMP (R02099, EC 2.7.1.21). Catalysed by thymidine kinase: LI64_12225.
  Deoxyuridine <=> dUMP. dUMP + H2O <=> Deoxyuridine + Orthophosphate (R02102, EC 3.1.3.5, 3.1.3.89, 3.1.3.-). Catalysed by 5'-nucleotidase: LI64_06570; 5'/3'-nucleotidase: surE; 5'-deoxynucleotidase: LI64_14805; pyrimidine 5'-nucleotidase: LI64_03205; 5'-nucleotidase / UDP-sugar diphosphatase: ushA.
  Deoxyuridine <=> Uracil. Deoxyuridine + Orthophosphate <=> Uracil + 2-Deoxy-D-ribose 1-phosphate (R02484, EC 2.4.2.3, 2.4.2.4, 2.4.2.1). Catalysed by uridine phosphorylase: LI64_01140; thymidine phosphorylase: LI64_03250; purine-nucleoside phosphorylase: deoD.
  (R)-Lactaldehyde <=> Methylglyoxal. (R)-Lactaldehyde + NAD+ <=> Methylglyoxal + NADH + H+ (R02527, EC 1.1.1.79). Catalysed by glyoxylate/hydroxypyruvate reductase: ghrA.
  (R)-S-Lactoylglutathione <=> Methylglyoxal. (R)-S-Lactoylglutathione <=> Glutathione + Methylglyoxal (R02530, EC 4.4.1.5). Catalysed by lactoylglutathione lyase: LI64_09615.
  Mannitol <=> D-Mannitol 1-phosphate. Protein N(pi)-phospho-L-histidine + Mannitol <=> Protein histidine + D-Mannitol 1-phosphate (R02704, EC 2.7.1.197). Catalysed by mannitol PTS system EIICBA or EIICB component: LI64_21045.
  beta-D-Fructose 6-phosphate <=> alpha-D-Glucose 6-phosphate. alpha-D-Glucose 6-phosphate <=> beta-D-Fructose 6-phosphate (R02740, EC 5.3.1.9). Catalysed by glucose-6-phosphate isomerase: pgi; glucose-6-phosphate isomerase, archaeal: LI64_03470, LI64_03475, LI64_16175.
  2-Deoxy-D-ribose 1-phosphate <=> 2-Deoxy-D-ribose 5-phosphate (R02749, EC 5.4.2.7). Catalysed by phosphopentomutase: LI64_03255.
  2-Deoxy-D-ribose 5-phosphate <=> D-Glyceraldehyde 3-phosphate. 2-Deoxy-D-ribose 5-phosphate <=> D-Glyceraldehyde 3-phosphate + Acetaldehyde (R01066, EC 4.1.2.4). Catalysed by deoxyribose-phosphate aldolase: LI64_03245.
  2-Deoxy-D-ribose 5-phosphate <=> Deoxyribose. 2-Deoxy-D-ribose 5-phosphate + ADP <=> Deoxyribose + ATP (R02750, EC 2.7.1.15). Catalysed by ribokinase: LI64_21770.
  3-Oxoacyl-[acyl-carrier protein] <=> (3R)-3-Hydroxyacyl-[acyl-carrier protein]. (3R)-3-Hydroxyacyl-[acyl-carrier protein] + NADP+ <=> 3-Oxoacyl-[acyl-carrier protein] + NADPH + H+ (R02767, EC 1.1.1.100). Catalysed by 3-oxoacyl-[acyl-carrier protein] reductase: LI64_06220, fabG, LI64_15485.
  (3R)-3-Hydroxyacyl-[acyl-carrier protein] <=> trans-2,3-Dehydroacyl-[acyl-carrier protein]. (3R)-3-Hydroxyacyl-[acyl-carrier protein] <=> trans-2,3-Dehydroacyl-[acyl-carrier protein] + H2O (R10208, EC 4.2.1.59). Catalysed by 3-hydroxyacyl-[acyl-carrier protein] dehydratase / trans-2-decenoyl-[acyl-carrier protein] isomerase: LI64_08005; 3-hydroxyacyl-[acyl-carrier-protein] dehydratase: LI64_04300.
  UDP-N-acetylmuramoyl-L-alanine <=> UDP-N-acetylmuramoyl-L-alanyl-D-glutamate. ATP + UDP-N-acetylmuramoyl-L-alanine + D-Glutamate <=> ADP + Orthophosphate + UDP-N-acetylmuramoyl-L-alanyl-D-glutamate (R02783, EC 6.3.2.9). Catalysed by UDP-N-acetylmuramoylalanine--D-glutamate ligase: murD (LI64_03735).
  UDP-N-acetylmuramoyl-L-alanyl-gamma-D-glutamyl-L-lysine <=> UDPMurNAc(oyl-L-Ala-D-gamma-Glu-L-Lys-D-Ala-D-Ala). ATP + UDP-N-acetylmuramoyl-L-alanyl-gamma-D-glutamyl-L-lysine + D-Alanyl-D-alanine <=> ADP + Orthophosphate + UDPMurNAc(oyl-L-Ala-D-gamma-Glu-L-Lys-D-Ala-D-Ala) (R04573, EC 6.3.2.10). Catalysed by UDP-N-acetylmuramoyl-tripeptide--D-alanyl-D-alanine ligase: murF.
  UDPMurNAc(oyl-L-Ala-D-gamma-Glu-L-Lys-D-Ala-D-Ala) <=> MurAc(oyl-L-Ala-D-gamma-Glu-L-Lys-D-Ala-D-Ala)-diphospho-undecaprenol. UDPMurNAc(oyl-L-Ala-D-gamma-Glu-L-Lys-D-Ala-D-Ala) + di-trans,poly-cis-Undecaprenyl phosphate <=> UMP + MurAc(oyl-L-Ala-D-gamma-Glu-L-Lys-D-Ala-D-Ala)-diphospho-undecaprenol (R05629, EC 2.7.8.13). Catalysed by phospho-N-acetylmuramoyl-pentapeptide-transferase: mraY.
  MurAc(oyl-L-Ala-D-gamma-Glu-L-Lys-D-Ala-D-Ala)-diphospho-undecaprenol <=> Undecaprenyl-diphospho-N-acetylmuramoyl-(N-acetylglucosamine)-L-alanyl-gamma-D-glutamyl-L-lysyl-D-alanyl-D-alanine. MurAc(oyl-L-Ala-D-gamma-Glu-L-Lys-D-Ala-D-Ala)-diphospho-undecaprenol + UDP-N-acetyl-alpha-D-glucosamine <=> Undecaprenyl-diphospho-N-acetylmuramoyl-(N-acetylglucosamine)-L-alanyl-gamma-D-glutamyl-L-lysyl-D-alanyl-D-alanine + UDP (R05662, EC 2.4.1.227). Catalysed by UDP-N-acetylglucosamine--N-acetylmuramyl-(pentapeptide) pyrophosphoryl-undecaprenol N-acetylglucosamine transferase: murG.
  XTP <=> Xanthosine 5'-phosphate. XTP + H2O <=> Xanthosine 5'-phosphate + Diphosphate (R02720, EC 3.6.1.66). Catalysed by XTP/dITP diphosphohydrolase: LI64_17705.
  Pantetheine <=> Pantetheine 4'-phosphate. ATP + Pantetheine <=> ADP + Pantetheine 4'-phosphate (R02971, EC 2.7.1.33). Catalysed by type I pantothenate kinase: LI64_01340.
  UDP-N-acetylmuramoyl-L-alanine <=> UDP-N-acetylmuramate. ATP + UDP-N-acetylmuramate + L-Alanine <=> ADP + Orthophosphate + UDP-N-acetylmuramoyl-L-alanine (R03193, EC 6.3.2.8). Catalysed by UDP-N-acetylmuramate--alanine ligase: LI64_03750.
  O-Acetyl-L-homoserine <=> L-Cystathionine. O-Acetyl-L-homoserine + L-Cysteine <=> L-Cystathionine + Acetate (R03217, EC 2.5.1.48). Catalysed by cystathionine gamma-synthase: LI64_21285.
  4-Trimethylammoniobutanal <=> 4-Trimethylammoniobutanoate. 4-Trimethylammoniobutanal + NAD+ + H2O <=> 4-Trimethylammoniobutanoate + NADH + H+ (R03283, EC 1.2.1.3). Catalysed by aldehyde dehydrogenase (NAD+): LI64_02915.
  3-Hydroxyphenylacetate <=> 3,4-Dihydroxyphenylacetate. 3-Hydroxyphenylacetate + Oxygen + NADH + H+ <=> 3,4-Dihydroxyphenylacetate + NAD+ + H2O (R03299, EC 1.14.14.9). Catalysed by 4-hydroxyphenylacetate 3-monooxygenase: LI64_02995; flavin reductase (NADH): hpaC.
  2',3'-Cyclic AMP <=> 3'-AMP. 2',3'-Cyclic AMP + H2O <=> 3'-AMP (R03537, EC 3.1.4.16). Catalysed by 2',3'-cyclic-nucleotide 2'-phosphodiesterase / 3'-nucleotidase: cpdB (LI64_02430).
  3'-AMP <=> Adenosine. 3'-AMP + H2O <=> Adenosine + Orthophosphate (R01562, EC 3.1.3.6). Catalysed by 2',3'-cyclic-nucleotide 2'-phosphodiesterase / 3'-nucleotidase: cpdB; 5'/3'-nucleotidase: surE.
  2',3'-Cyclic UMP <=> 3'-UMP. 2',3'-Cyclic UMP + H2O <=> 3'-UMP (R03538, EC 3.1.4.16). Catalysed by 2',3'-cyclic-nucleotide 2'-phosphodiesterase / 3'-nucleotidase: cpdB.
  3'-UMP <=> Uridine. 3'-UMP + H2O <=> Uridine + Orthophosphate (R01877, EC 3.1.3.6). Catalysed by 2',3'-cyclic-nucleotide 2'-phosphodiesterase / 3'-nucleotidase: cpdB; 5'/3'-nucleotidase: surE.
  Carbamate <=> Carbamoyl phosphate. ATP + Carbamate <=> ADP + Carbamoyl phosphate (R01395, EC 2.7.2.2, 6.3.5.5). Catalysed by carbamate kinase: LI64_02705; carbamoyl-phosphate synthase large subunit: carB; carbamoyl-phosphate synthase small subunit: LI64_03515.
  L-Selenocysteine <=> L-Alanine + Hydrogen selenide. L-Selenocysteine + Reduced acceptor <=> Hydrogen selenide + L-Alanine + Acceptor (R03599, EC 4.4.1.16). Catalysed by cysteine desulfurase / selenocysteine lyase: LI64_09430.
  Hydrogen selenide <=> Selenophosphoric acid. ATP + Hydrogen selenide + H2O <=> AMP + Selenophosphoric acid + Orthophosphate (R03595, EC 2.7.9.3). Catalysed by selenide, water dikinase: LI64_08960.
  Selenophosphoric acid <=> L-Selenocysteinyl-tRNA(Sec). L-Seryl-tRNA(Sec) + Selenophosphoric acid <=> L-Selenocysteinyl-tRNA(Sec) + Orthophosphate (R08219, EC 2.9.1.1). Catalysed by L-seryl-tRNA(Ser) seleniumtransferase: LI64_02575, LI64_21025.
  Linoleate <=> Phosphatidylcholine. Phosphatidylcholine + H2O <=> 1-Acyl-sn-glycero-3-phosphocholine + Linoleate (R07064, EC 3.1.1.4). Catalysed by phospholipase A1/A2: LI64_01050.
  Glutaminyl-tRNA <=> L-Glutamine. ATP + L-Glutamine + tRNA(Gln) <=> AMP + Diphosphate + Glutaminyl-tRNA (R03652, EC 6.1.1.18). Catalysed by glutaminyl-tRNA synthetase: LI64_06595.
  Aminoacetone <=> Methylglyoxal. Aminoacetone + H2O + Oxygen <=> Methylglyoxal + Ammonia + Hydrogen peroxide (R02529, EC 1.4.3.21). Catalysed by primary-amine oxidase: tynA.
  Phylloquinone <=> Phylloquinol. Phylloquinone + NADH + H+ <=> Phylloquinol + NAD+ (R03816, EC 1.6.5.2). Catalysed by NAD(P)H dehydrogenase (quinone): LI64_08160; NAD(P)H dehydrogenase (quinone): LI64_02420.
  2',3'-Cyclic CMP <=> 3'-CMP. 2',3'-Cyclic CMP + H2O <=> 3'-CMP (R03929, EC 3.1.4.16). Catalysed by 2',3'-cyclic-nucleotide 2'-phosphodiesterase / 3'-nucleotidase: cpdB.
  3'-CMP <=> Cytidine. 3'-CMP + H2O <=> Cytidine + Orthophosphate (R02370, EC 3.1.3.6). Catalysed by 2',3'-cyclic-nucleotide 2'-phosphodiesterase / 3'-nucleotidase: cpdB; 5'/3'-nucleotidase: surE.
  3-Hydroxyisovaleryl-CoA <=> 3-Methylcrotonyl-CoA. 3-Hydroxyisovaleryl-CoA <=> 3-Methylcrotonyl-CoA + H2O (R04137, EC 4.2.1.17). Catalysed by enoyl-CoA hydratase: LI64_10415; 3-hydroxyacyl-CoA dehydrogenase / enoyl-CoA hydratase / 3-hydroxybutyryl-CoA epimerase: fadJ; 3-hydroxyacyl-CoA dehydrogenase / enoyl-CoA hydratase / 3-hydroxybutyryl-CoA epimerase / enoyl-CoA isomerase: fadB.
  Globoside <=> alpha-D-Galactosyl-(1->4)-beta-D-galactosyl-(1->4)-beta-D-glucosyl-(1<->1)-ceramide. alpha-D-Galactosyl-(1->4)-beta-D-galactosyl-(1->4)-beta-D-glucosyl-(1<->1)-ceramide + N-Acetyl-D-galactosamine <=> Globoside + H2O (R04184, EC 3.2.1.52). Catalysed by hexosaminidase: LI64_02665.
  (2S,3S)-3-Hydroxy-2-methylbutanoyl-CoA <=> 2-Methylacetoacetyl-CoA. (2S,3S)-3-Hydroxy-2-methylbutanoyl-CoA + NAD+ <=> 2-Methylacetoacetyl-CoA + NADH + H+ (R04203, EC 1.1.1.35). Catalysed by 3-hydroxyacyl-CoA dehydrogenase / enoyl-CoA hydratase / 3-hydroxybutyryl-CoA epimerase: fadJ; 3-hydroxyacyl-CoA dehydrogenase / enoyl-CoA hydratase / 3-hydroxybutyryl-CoA epimerase / enoyl-CoA isomerase: fadB.
  (2S,3S)-3-Hydroxy-2-methylbutanoyl-CoA <=> 2-Methylbut-2-enoyl-CoA. (2S,3S)-3-Hydroxy-2-methylbutanoyl-CoA <=> 2-Methylbut-2-enoyl-CoA + H2O (R04204, EC 4.2.1.17). Catalysed by enoyl-CoA hydratase: LI64_10415; 3-hydroxyacyl-CoA dehydrogenase / enoyl-CoA hydratase / 3-hydroxybutyryl-CoA epimerase: fadJ; 3-hydroxyacyl-CoA dehydrogenase / enoyl-CoA hydratase / 3-hydroxybutyryl-CoA epimerase / enoyl-CoA isomerase: fadB.
  N-Acetyl-D-galactosaminyl-(N-acetylneuraminyl)-D-galactosyl-D-glucosylceramide <=> GM3. N-Acetyl-D-galactosaminyl-(N-acetylneuraminyl)-D-galactosyl-D-glucosylceramide + H2O <=> GM3 + N-Acetyl-D-galactosamine (R04586, EC 3.2.1.52). Catalysed by hexosaminidase: LI64_02665.
  Phenylpropanoate <=> cis-3-(Carboxy-ethyl)-3,5-cyclo-hexadiene-1,2-diol. Phenylpropanoate + Oxygen + NADH + H+ <=> cis-3-(Carboxy-ethyl)-3,5-cyclo-hexadiene-1,2-diol + NAD+ (R06782, EC 1.14.12.19). Catalysed by 3-phenylpropionate/trans-cinnamate dioxygenase ferredoxin reductase component: LI64_17560.
  5-Hydroxyindoleacetaldehyde <=> 5-Hydroxyindoleacetate. 5-Hydroxyindoleacetaldehyde + NAD+ + H2O <=> 5-Hydroxyindoleacetate + H+ + NADH (R04903, EC 1.2.1.3). Catalysed by aldehyde dehydrogenase (NAD+): LI64_02915.
  L-Selenocysteine <=> L-Selenocystathionine. O-Phosphorylhomoserine + L-Selenocysteine <=> L-Selenocystathionine + Orthophosphate (R04944, EC 2.5.1.48). Catalysed by cystathionine gamma-synthase: LI64_21285.
  L-Selenocystathionine <=> Selenohomocysteine. L-Selenocystathionine + H2O <=> Selenohomocysteine + Ammonia + Pyruvate (R04941, EC 4.4.1.13). Catalysed by cysteine-S-conjugate beta-lyase: LI64_17860; cysteine-S-conjugate beta-lyase: LI64_09775.
  Selenohomocysteine <=> L-Selenomethionine. Selenohomocysteine + 5-Methyltetrahydropteroyltri-L-glutamate <=> L-Selenomethionine + Tetrahydropteroyltri-L-glutamate (R09365, EC 2.1.1.13, 2.1.1.14). Catalysed by 5-methyltetrahydrofolate--homocysteine methyltransferase: metH; 5-methyltetrahydropteroyltriglutamate--homocysteine methyltransferase: LI64_01090, LI64_10525.
  L-Selenomethionine <=> Selenomethionyl-tRNA(Met). ATP + L-Selenomethionine + tRNA(Met) <=> AMP + Diphosphate + Selenomethionyl-tRNA(Met) (R04773, EC 6.1.1.10). Catalysed by methionyl-tRNA synthetase: metG (LI64_14225).
  L-Selenocysteine <=> L-Selenocystathionine. O-Succinyl-L-homoserine + L-Selenocysteine <=> L-Selenocystathionine + Succinate (R04946, EC 2.5.1.48). Catalysed by cystathionine gamma-synthase: LI64_21285.
  GA2 <=> Lactosylceramide. GA2 + H2O <=> Lactosylceramide + N-Acetyl-D-galactosamine (R03492, EC 3.2.1.52). Catalysed by hexosaminidase: LI64_02665.
  2',3'-Cyclic GMP <=> Guanosine 3'-phosphate. 2',3'-Cyclic GMP + H2O <=> Guanosine 3'-phosphate (R05135, EC 3.1.4.16). Catalysed by 2',3'-cyclic-nucleotide 2'-phosphodiesterase / 3'-nucleotidase: cpdB.
  Guanosine 3'-phosphate <=> Guanosine. Guanosine 3'-phosphate + H2O <=> Guanosine + Orthophosphate (R02148, EC 3.1.3.6). Catalysed by 2',3'-cyclic-nucleotide 2'-phosphodiesterase / 3'-nucleotidase: cpdB; 5'/3'-nucleotidase: surE.
  trans-3-Chloroacrylic acid <=> trans-3-Chloroallyl aldehyde. trans-3-Chloroallyl aldehyde + H2O <=> trans-3-Chloroacrylic acid + 2 H+ (R05237, EC 1.2.1.3). Catalysed by aldehyde dehydrogenase (NAD+): LI64_02915.
  trans-3-Chloroallyl aldehyde <=> trans-3-Chloro-2-propene-1-ol. trans-3-Chloro-2-propene-1-ol + NAD+ <=> trans-3-Chloroallyl aldehyde + NADH + H+ (R05233, EC 1.1.1.1). Catalysed by alcohol dehydrogenase: LI64_21505; S-(hydroxymethyl)glutathione dehydrogenase / alcohol dehydrogenase: LI64_11740, LI64_17920, LI64_23280; acetaldehyde dehydrogenase / alcohol dehydrogenase: LI64_12220; alcohol dehydrogenase, propanol-preferring: adhP.
  cis-3-Chloroacrylic acid <=> cis-3-Chloroallyl aldehyde. cis-3-Chloroallyl aldehyde + H2O <=> cis-3-Chloroacrylic acid + 2 H+ (R05238, EC 1.2.1.3). Catalysed by aldehyde dehydrogenase (NAD+): LI64_02915.
  cis-3-Chloroallyl aldehyde <=> cis-3-Chloro-2-propene-1-ol. cis-3-Chloro-2-propene-1-ol + NAD+ <=> cis-3-Chloroallyl aldehyde + NADH + H+ (R05234, EC 1.1.1.1). Catalysed by alcohol dehydrogenase: LI64_21505; S-(hydroxymethyl)glutathione dehydrogenase / alcohol dehydrogenase: LI64_11740, LI64_17920, LI64_23280; acetaldehyde dehydrogenase / alcohol dehydrogenase: LI64_12220; alcohol dehydrogenase, propanol-preferring: adhP.
  Chloroacetic acid <=> Chloroacetaldehyde. Chloroacetaldehyde + NAD+ + H2O <=> Chloroacetic acid + NADH + H+ (R05286, EC 1.2.1.3). Catalysed by aldehyde dehydrogenase (NAD+): LI64_02915.
  cis-2-Chloro-4-carboxymethylenebut-2-en-1,4-olide <=> 2-Chloromaleylacetate. cis-2-Chloro-4-carboxymethylenebut-2-en-1,4-olide + H2O <=> 2-Chloromaleylacetate (R05511, EC 3.1.1.45). Catalysed by carboxymethylenebutenolidase: LI64_01135.
  D-Galactarate <=> 5-Dehydro-4-deoxy-D-glucarate. D-Galactarate <=> 5-Dehydro-4-deoxy-D-glucarate + H2O (R05608, EC 4.2.1.42). Catalysed by galactarate dehydratase: garD (LI64_18840).
  Reduced riboflavin <=> Riboflavin. Reduced riboflavin + NADP+ <=> Riboflavin + NADPH + H+ (R05707, EC 1.5.1.41). Catalysed by NAD(P)H-flavin reductase: fre.
  L-Allothreonine <=> Glycine. L-Allothreonine <=> Glycine + Acetaldehyde (R06171, EC 4.1.2.48). Catalysed by threonine aldolase: LI64_07640.
  1-(1-Alkenyl)-sn-glycero-3-phosphoethanolamine <=> O-1-Alk-1-enyl-2-acyl-sn-glycero-3-phosphoethanolamine. O-1-Alk-1-enyl-2-acyl-sn-glycero-3-phosphoethanolamine + H2O <=> 1-(1-Alkenyl)-sn-glycero-3-phosphoethanolamine + Carboxylate (R07379, EC 3.1.1.4). Catalysed by phospholipase A1/A2: LI64_01050.
  (R)-Lipoate <=> Lipoyl-AMP. ATP + (R)-Lipoate <=> Diphosphate + Lipoyl-AMP (R07770, EC 6.3.1.20). Catalysed by lipoate---protein ligase: lplA.
  4-Fluoromuconolactone <=> 2-Maleylacetate. 4-Fluoromuconolactone + H2O <=> 2-Maleylacetate + Hydrofluoric acid (R08121, EC 3.1.1.45). Catalysed by carboxymethylenebutenolidase: LI64_01135.
  FADH2 <=> FAD. FADH2 + NAD+ <=> FAD + NADH + H+ (R09748, EC 1.5.1.36). Catalysed by flavin reductase (NADH): hpaC.
  Reduced riboflavin <=> Riboflavin. Reduced riboflavin + NAD+ <=> Riboflavin + NADH + H+ (R09750, EC 1.5.1.36, 1.5.1.41). Catalysed by flavin reductase (NADH): hpaC; NAD(P)H-flavin reductase: fre.
  Linamarin <=> Acetone cyanohydrin. Linamarin + H2O <=> Acetone cyanohydrin + beta-D-Glucose (R10040, EC 3.2.1.21). Catalysed by beta-glucosidase: LI64_14270.
  Biotin sulfoxide <=> Biotin. Biotin sulfoxide + NADPH + H+ <=> Biotin + NADP+ + H2O (R10127, EC 1.-.-.-). Catalysed by biotin/methionine sulfoxide reductase: LI64_01255.
  Propane-1,2-diol <=> Hydroxyacetone. Propane-1,2-diol + NAD+ <=> Hydroxyacetone + NADH + H+ (R10717, EC 1.1.1.6). Catalysed by glycerol dehydrogenase: gldA.
  L-Allothreonine <=> L-2-Amino-3-oxobutanoic acid. L-Allothreonine + NADP+ <=> L-2-Amino-3-oxobutanoic acid + NADPH + H+ (R10851, EC 1.1.1.381). Catalysed by 3-hydroxy acid dehydrogenase / malonic semialdehyde reductase: LI64_10270.
  (S)-2-Aminobutanoate <=> 2-Oxobutanoate. (S)-2-Aminobutanoate + 2-Oxoglutarate <=> 2-Oxobutanoate + L-Glutamate (R10991, EC 2.6.1.42). Catalysed by branched-chain amino acid aminotransferase: LI64_21135.
  (S)-2-Aminobutanoate <=> gamma-L-Glutamyl-L-2-aminobutyrate. ATP + L-Glutamate + (S)-2-Aminobutanoate <=> ADP + Orthophosphate + gamma-L-Glutamyl-L-2-aminobutyrate (R10993, EC 6.3.2.2). Catalysed by glutamate---cysteine ligase: LI64_16345.
  gamma-L-Glutamyl-L-2-aminobutyrate <=> Ophthalmate. ATP + gamma-L-Glutamyl-L-2-aminobutyrate + Glycine <=> ADP + Orthophosphate + Ophthalmate (R10994, EC 6.3.2.3). Catalysed by glutathione synthase: LI64_17670.
  (R)-Lipoate <=> Enzyme N6-(lipoyl)lysine. ATP + (R)-Lipoate + [Lipoyl-carrier protein]-L-lysine <=> Protein N6-(lipoyl)lysine + AMP + Diphosphate (R11143, EC 6.3.1.20). Catalysed by lipoate---protein ligase: lplA.
  H. pylori KDO2-lipid IVA <=> Stearoyl-KDO2-lipid IVA. Octadecanoyl-[acyl-carrier protein] + H. pylori KDO2-lipid IVA <=> Stearoyl-KDO2-lipid IVA + Acyl-carrier protein (R12193, EC 2.3.1.-). Catalysed by Kdo2-lipid IVA lauroyltransferase/acyltransferase: LI64_08405, LI64_10900.
  Acyl-[acyl-carrier protein] <=> Acyl phosphate. Acyl-[acyl-carrier protein] + Orthophosphate <=> Acyl phosphate + Acyl-carrier protein (R12240, EC 2.3.1.274). Catalysed by phosphate acyltransferase: LI64_08585.
  (R)-Lipoate <=> Lipoylprotein. ATP + (R)-Lipoate + Glycine cleavage system H <=> Lipoylprotein + AMP + Diphosphate (R12433, EC 6.3.1.20). Catalysed by lipoate---protein ligase: lplA.
  Dihydrolipoate <=> Dihydrolipoyl-AMP. ATP + Dihydrolipoate <=> Dihydrolipoyl-AMP + Diphosphate (R12434). Catalysed by lipoate---protein ligase: lplA.
  Daidzin <=> Daidzein. Daidzin + H2O <=> Daidzein + beta-D-Glucose (R13051, EC 3.2.1.21). Catalysed by beta-glucosidase: LI64_14270.
  Acyl-[acyl-carrier protein] + Malonyl-[acyl-carrier protein] <=> 3-Oxoacyl-[acyl-carrier protein] + CO2 + Acyl-carrier protein (R02768, EC 2.3.1.179, 2.3.1.41). Catalysed by 3-oxoacyl-[acyl-carrier-protein] synthase I: LI64_14990, LI64_20465; 3-oxoacyl-[acyl-carrier-protein] synthase II: LI64_08610, LI64_20480.

Other genes on the map
  LI64_06800: hypothetical protein [K00424; EC 7.1.1.7]
  LI64_21840: ATP synthase F0F1 subunit A [K02108]
  LI64_21850: ATP F0F1 synthase subunit B [K02109]
  LI64_21845: ATP F0F1 synthase subunit C [K02110]
  LI64_21860: ATP F0F1 synthase subunit alpha [K02111; EC 7.1.2.2, 7.2.2.1]
  LI64_21870: ATP synthase F0F1 subunit beta [K02112; EC 7.1.2.2, 7.2.2.1]
  LI64_21855: ATP F0F1 synthase subunit delta [K02113]
  atpC (LI64_21875): ATP synthase F0F1 subunit epsilon [K02114]
  LI64_21865: ATP F0F1 synthase subunit gamma [K02115]
  LI64_05080: cytochrome o ubiquinol oxidase subunit III [K02299]
  LI64_05075: cytochrome o ubiquinol oxidase subunit IV [K02300]
  LI64_05065: fucose isomerase [K02431; EC 5.1.3.29]
  nagB (LI64_06585): glucosamine-6-phosphate deaminase [K02564; EC 3.5.99.6]
  LI64_00795: ADP-heptose--LPS heptosyltransferase [K02841; EC 2.4.99.23]
  LI64_00800: ADP-heptose--LPS heptosyltransferase [K02843; EC 2.4.99.24]
  LI64_00765: glycosyl transferase family 1 [K02844; EC 2.4.1.-]
  LI64_00780: ligase [K02847; EC 2.4.99.26]
  LI64_00770: glycosyl transferase family 9 [K02849; EC 2.4.99.25]
  LI64_03715: cell division protein FtsI [K03587; EC 3.4.16.4]
  LI64_12850: peptidoglycan synthase [K03587; EC 3.4.16.4]
  mtgA (LI64_19200): peptidoglycan transglycosylase [K03814; EC 2.4.99.28]
  LI64_08680: NADH dehydrogenase [K03885; EC 1.6.5.9]
  mrcB (LI64_04155): bifunctional glycosyl transferase/transpeptidase [K05365; EC 2.4.99.28, 3.4.16.4]
  mrcA (LI64_20035): penicillin-binding protein 1A [K05366; EC 2.4.99.28, 3.4.16.4]
  LI64_15690: penicillin-binding protein 1C [K05367; EC 2.4.99.28]
  LI64_06420: penicillin-binding protein 2 [K05515; EC 3.4.16.4]
  LI64_06405: D-alanyl-D-alanine carboxypeptidase [K07258; EC 3.4.16.4]
  LI64_07370: peptidase M15 [K07258; EC 3.4.16.4]
  LI64_13770: D-alanyl-D-alanine carboxypeptidase [K07258; EC 3.4.16.4]
  LI64_19065: D-alanyl-D-alanine carboxypeptidase [K07259; EC 3.4.16.4, 3.4.21.-]
  LI64_21640: hypothetical protein [K15922; EC 3.2.1.199]
  LI64_08970: beta-lactamase [K21469; EC 3.4.16.4]
  LI64_18940: hypothetical protein [K24843]
  LI64_12735: oxaloacetate tautomerase [K29029; EC 5.3.2.2]

Modules complete in this genome
  Valine/isoleucine biosynthesis, pyruvate => valine / 2-oxobutanoate => isoleucine (M00019)
  Serine biosynthesis, glycerate-3P => serine (M00020)
  Cysteine biosynthesis, serine => cysteine (M00021)
  Shikimate pathway, phosphoenolpyruvate + erythrose-4P => chorismate (M00022)
  Tryptophan biosynthesis, chorismate => tryptophan (M00023)
  Phenylalanine biosynthesis, chorismate => phenylpyruvate => phenylalanine (M00024)
  Tyrosine biosynthesis, chorismate => HPP => tyrosine (M00025)
  Riboflavin biosynthesis, plants and bacteria, GTP => riboflavin/FMN/FAD (M00125)
  Tetrahydrofolate biosynthesis, GTP => THF (M00126)
  Fumarate reductase, prokaryotes (M00150)
  C10-C20 isoprenoid biosynthesis, bacteria (M00364)
  Histidine biosynthesis, PRPP => histidine (M00026)
  Ornithine biosynthesis, glutamate => ornithine (M00028)
  Thiamine biosynthesis, prokaryotes, AIR (+ DXP/tyrosine) => TMP/TPP (M00127)
  De novo purine biosynthesis, PRPP + glutamine => IMP (M00048)
  Adenine ribonucleotide biosynthesis, IMP => ADP,ATP (M00049)
  Guanine ribonucleotide biosynthesis, IMP => GDP,GTP (M00050)
  De novo pyrimidine biosynthesis, glutamine (+ PRPP) => UMP (M00051)
  Pyrimidine ribonucleotide biosynthesis, UMP => UDP/UTP,CDP/CTP (M00052)
  Deoxyribonucleotide biosynthesis, ADP/GDP/CDP/UDP => dATP/dGTP/dCTP/dUTP (M00053)
  Methionine salvage pathway (M00034)
  beta-Oxidation, acyl-CoA synthesis (M00086)
  Polyamine biosynthesis, arginine => agmatine => putrescine => spermidine (M00133)
  KDO2-lipid A biosynthesis, Raetz pathway, LpxL-LpxM type (M00060)
  Glucuronate degradation, glucuronate => pyruvate + glyceraldehyde-3P (M00061)
  CMP-KDO biosynthesis, ribulose-5P => CMP-KDO (M00063)
  ADP-LDmanHep biosynthesis, sedoheptulose-7P => ADP-LDmanHep (M00064)
  Cytochrome bd ubiquinol oxidase (M00153)
  Formaldehyde assimilation, ribulose monophosphate pathway (M00345)
  Histidine degradation, histidine => N-formiminoglutamate => glutamate (M00045)
  NADH:quinone oxidoreductase, prokaryotes (M00144)
  Succinate dehydrogenase, prokaryotes (M00149)
  Citrate cycle, first carbon oxidation, oxaloacetate => 2-oxoglutarate (M00010)
  Citrate cycle, second carbon oxidation, 2-oxoglutarate => oxaloacetate (M00011)
  Glyoxylate cycle (M00012)
  Glycolysis, core module involving three-carbon compounds (M00002)
  Gluconeogenesis, oxaloacetate => fructose-6P (M00003)
  Pentose phosphate pathway (Pentose phosphate cycle) (M00004)
  PRPP biosynthesis, ribose-5P => PRPP (M00005)
  Pentose phosphate pathway, oxidative phase, glucose-6P => ribulose-5P (M00006)
  Glycolysis (Embden-Meyerhof pathway), glucose => pyruvate (M00001)
  NAD biosynthesis, aspartate => quinolinate => NAD (M00115)
  Menaquinone biosynthesis, chorismate (+ polyprenyl-PP) => menaquinol (M00116)
  Ubiquinone biosynthesis, prokaryotes, chorismate (+ polyprenyl-PP) => ubiquinol (M00117)
  Glutathione biosynthesis, glutamate => glutathione (M00118)
  Pantothenate biosynthesis, valine/L-aspartate => pantothenate (M00119)
  Pentose phosphate pathway, non-oxidative phase, fructose-6P => ribose-5P (M00007)
  Entner-Doudoroff pathway, glucose-6P => glyceraldehyde-3P + pyruvate (M00008)
  Citrate cycle (TCA cycle, Krebs cycle) (M00009)
  Proline biosynthesis, glutamate => proline (M00015)
  Lysine biosynthesis, succinyl-DAP pathway, aspartate => lysine (M00016)
  Methionine biosynthesis, aspartate => homoserine => methionine (M00017)
  Threonine biosynthesis, aspartate => homoserine => threonine (M00018)
  Coenzyme A biosynthesis, pantothenate => CoA (M00120)
  Heme biosynthesis, plants and bacteria, glutamate => heme (M00121)
  Biotin biosynthesis, pimeloyl-ACP/CoA => biotin (M00123)
  Pyridoxal phosphate biosynthesis, erythrose-4P => pyridoxal-P (M00124)
  C5 isoprenoid biosynthesis, non-mevalonate pathway (M00096)
  Assimilatory sulfate reduction, sulfate => H2S (M00176)
  Homoprotocatechuate degradation, homoprotocatechuate => 2-oxohept-3-enedioate (M00533)
  UDP-Glc biosynthesis, Glc => UDP-Glc (M00549)
  Ascorbate degradation, ascorbate => D-xylulose-5P (M00550)
  Galactonate degradation, De Ley-Doudoroff pathway, galactonate => glycerate-3P (M00552)
  Betaine biosynthesis, choline => betaine (M00555)
  Glycine cleavage system (M00621)
  Galactose degradation, Leloir pathway, galactose => alpha-D-glucose-1P (M00632)
  Cytochrome o ubiquinol oxidase (M00417)
  Assimilatory nitrate reduction, nitrate => ammonia (M00531)
  UDP-Gal biosynthesis, Gal => UDP-Gal (M00554)
  Dissimilatory nitrate reduction, nitrate => ammonia (M00530)
  Trehalose biosynthesis, D-glucose-1P => trehalose (M00565)
  Isoleucine biosynthesis, threonine => 2-oxobutanoate => isoleucine (M00570)
  Pimeloyl-ACP biosynthesis, BioC-BioH pathway, malonyl-ACP => pimeloyl-ACP (M00572)
  Galacturonate degradation, bacteria, galacturonate => pyruvate + glyceraldehyde-3P (M00631)
  F-type ATPase, prokaryotes and chloroplasts (M00157)
  Phosphate acetyltransferase-acetate kinase pathway, acetyl-CoA => acetate (M00579)
  Pentose phosphate pathway, archaea, fructose-6P => ribose-5P (M00580)
  Leucine biosynthesis, 2-oxoisovalerate => 2-oxoisocaproate (M00432)
  Fatty acid biosynthesis, initiation (M00082)
  Fatty acid biosynthesis, elongation (M00083)
  CAM (Crassulacean acid metabolism), dark (M00168)
  Pyruvate oxidation, pyruvate => acetyl-CoA (M00307)
  beta-Oxidation (M00087)
  Phosphatidylethanolamine (PE) biosynthesis, PA => PS => PE (M00093)
  Arginine biosynthesis, ornithine => arginine (M00844)
  Siroheme biosynthesis, glutamyl-tRNA => siroheme (M00846)
  Glycogen degradation, glycogen => glucose-6P (M00855)
  Glycogen biosynthesis, glucose-1P => glycogen/starch (M00854)
  Arginine succinyltransferase pathway, arginine => glutamate (M00879)
  Lipoic acid biosynthesis, plants and bacteria, octanoyl-ACP => dihydrolipoyl-E2/H (M00881)
  Molybdenum cofactor biosynthesis, GTP => molybdenum cofactor (M00880)
  Phenylacetate degradation, phenylaxetate => acetyl-CoA/succinyl-CoA (M00878)
  Pyrimidine deoxyribonucleotide biosynthesis, UDP => dTTP (M00938)
  Pyrimidine degradation, uracil => 3-hydroxypropanoate (M00939)
  Proline degradation, proline => glutamate (M00970)
  UDP-GlcNAc biosynthesis, prokaryotes, Fru-6P => UDP-GlcNAc (M00909)
  Aerobactin biosynthesis, lysine => aerobactin (M00918)
  Thiamine salvage pathway, HMP/HET => TMP (M00899)
  Ubiquinone biosynthesis, O2-independent, prokaryotes, chorismate (+ polyprenyl-PP) => ubiquinol (M00989)
  UDP-MurNAc biosynthesis, Fru-6P => UDP-MurNAc (M00995)
  GDP-L-Fuc biosynthesis, GDP-Man => GDP-L-Fuc (M01016)
  PreQ1 biosynthesis, GTP => 7-Aminomethyl-7-deazaguanine (M00988)
  UDP-GlcA/GalA biosynthesis, UDP-Glc => UDP-GlcA => UDP-GalA (M00999)
  Sulfoquinovose degradation, sulfoglycolytic Embden-Meyerhof pathway, beta-sulfoquinovose => (S)-DHPS (M01049)
  UDP-ManNAcA biosynthesis, UDP-GlcNAc => UDP-ManNAcA (M01014)
  dTDP-D-Fuc4NAc biosynthesis, Glc-1P => dTDP-D-Fuc4NAc (M01025)
  GDP-Man biosynthesis, Fru-6P => GDP-Man (M01000)

Related pathways
  Glycolysis / Gluconeogenesis; Citrate cycle (TCA cycle); Pentose phosphate pathway; Pentose and glucuronate interconversions; Fructose and mannose metabolism; Galactose metabolism; Ascorbate and aldarate metabolism; Fatty acid biosynthesis; Fatty acid degradation; Mycolic acid biosynthesis; Ubiquinone and other terpenoid-quinone biosynthesis; Oxidative phosphorylation; Arginine biosynthesis; Purine metabolism; Pyrimidine metabolism; Alanine, aspartate and glutamate metabolism; Glycine, serine and threonine metabolism; Monobactam biosynthesis; Cysteine and methionine metabolism; Valine, leucine and isoleucine degradation; Valine, leucine and isoleucine biosynthesis; Lysine biosynthesis; Lysine degradation; Arginine and proline metabolism; Carbapenem biosynthesis; Histidine metabolism; Tyrosine metabolism; Phenylalanine metabolism; Chlorocyclohexane and chlorobenzene degradation; Benzoate degradation; Fluorobenzoate degradation; Tryptophan metabolism; Phenylalanine, tyrosine and tryptophan biosynthesis; Novobiocin biosynthesis; beta-Alanine metabolism; Taurine and hypotaurine metabolism; Phosphonate and phosphinate metabolism; Selenocompound metabolism; Cyanoamino acid metabolism; D-Amino acid metabolism; Glutathione metabolism; Starch and sucrose metabolism; Other glycan degradation; Amino sugar and nucleotide sugar metabolism; Streptomycin biosynthesis; Polyketide sugar unit biosynthesis; Acarbose and validamycin biosynthesis; Lipopolysaccharide biosynthesis; Biosynthesis of various nucleotide sugars; O-Antigen repeat unit biosynthesis; Exopolysaccharide biosynthesis; Peptidoglycan biosynthesis; Teichoic acid biosynthesis; Glycerolipid metabolism; Inositol phosphate metabolism; Glycerophospholipid metabolism; Ether lipid metabolism; Sulfoquinovose metabolism; alpha-Linolenic acid metabolism; Sphingolipid metabolism; Pyruvate metabolism; Toluene degradation; Chloroalkane and chloroalkene degradation; Naphthalene degradation; Aminobenzoate degradation; Glyoxylate and dicarboxylate metabolism; Nitrotoluene degradation; Propanoate metabolism; Butanoate metabolism; C5-Branched dibasic acid metabolism; One carbon pool by folate; Methane metabolism; Carbon fixation by Calvin cycle; Other carbon fixation pathways; Thiamine metabolism; Riboflavin metabolism; Vitamin B6 metabolism; Nicotinate and nicotinamide metabolism; Pantothenate and CoA biosynthesis; Biotin metabolism; Lipoic acid metabolism; Folate biosynthesis; Porphyrin metabolism; Terpenoid backbone biosynthesis; Pinene, camphor and geraniol degradation; Nitrogen metabolism; Sulfur metabolism; Caprolactam degradation; Degradation of flavonoids; Biosynthesis of various siderophores; Steroid degradation; Biosynthesis of various plant secondary metabolites; Biosynthesis of unsaturated fatty acids; Biosynthesis of siderophore group nonribosomal peptides
